Pathway: Degradation of aromatic compounds - Puntigrus tetrazona (Sumatra barb)
KEGG pathway ptet01220
Organism: Puntigrus tetrazona (Sumatra barb) (Eukaryotes > Animals > Fishes > Cypriniformes)
Genes are placed on KEGG's reference pathway by orthology. The organism may not use every step.
Class: Pathway map

Microorganisms are known to be capable of degrading diverse chemical substances including man-made chemicals in the environment that are mostly aromatic compounds. This diagram illustrates combination patterns of reaction modules for biodegradation of aromatic compounds, consisting of three main types of ring dihydroxylation modules, followed by meta- or ortho-cleavage modules, together with an optional preprocessing module for converting methyl group to carboxyl group on the aromatic ring.

Reactions
  epsilon-Caprolactone => 6-Hydroxyhexanoic acid. epsilon-Caprolactone + H2O <=> 6-Hydroxyhexanoic acid (R03751, EC 3.1.1.17). Catalysed by gluconolactonase: rgn (122346722).
  6-Hydroxyhexanoic acid => Adipate semialdehyde. 6-Hydroxyhexanoic acid + NADP+ <=> Adipate semialdehyde + NADPH + H+ (R05231, EC 1.1.1.2). Catalysed by alcohol dehydrogenase (NADP+): akr1a1a (122345301), akr1a1b (122347475).
  1-Hydroxymethylnaphthalene => 1-Naphthaldehyde. 1-Hydroxymethylnaphthalene + NAD+ <=> 1-Naphthaldehyde + NADH + H+ (R06917, EC 1.1.1.1). Catalysed by S-(hydroxymethyl)glutathione dehydrogenase / alcohol dehydrogenase: 122332169, 122332191, 122332204, adh5 (122357574), 122357708, 122357709.
  (2-Naphthyl)methanol => 2-Naphthaldehyde. (2-Naphthyl)methanol + NAD+ <=> 2-Naphthaldehyde + NADH + H+ (R06927, EC 1.1.1.1). Catalysed by S-(hydroxymethyl)glutathione dehydrogenase / alcohol dehydrogenase: 122332169, 122332191, 122332204, adh5, 122357708, 122357709.
